filtered-Reactions.tbl (DriesClose/Validation-PaRMMoSaHN): pyrimidine deoxyribonucleotides dephosphorylation
Organism: an organism or community that the file does not name
15 reactions and 2 genes.

1. NAD+ phosphohydrolase, EC 3.6.1.23, 3.6.1.9, 3.6.1.19
   H2O + NAD => 2 H+ + AMP + Nicotinamide ribonucleotide  (cytosol)
   Genes: OCPOBL_10975 or OCPOBL_10980

2. FAD nucleotidohydrolase, EC 3.6.1.23, 3.6.1.9, 3.6.1.19
   H2O + FAD => 2 H+ + AMP + FMN  (cytosol)
   Genes: OCPOBL_10975 or OCPOBL_10980

3. UDP-glucose glucophosphohydrolase, EC 3.6.1.23, 3.6.1.9, 3.6.1.19
   H2O + UDP-glucose => 2 H+ + UMP + Glucose-1-phosphate  (cytosol)
   Genes: OCPOBL_10975 or OCPOBL_10980

4. GTP diphosphohydrolase (diphosphate-forming), EC 3.6.1.23, 3.6.1.9, 3.6.1.19
   H2O + GTP => 2 H+ + PPi + GMP  (cytosol)
   Genes: OCPOBL_10975 or OCPOBL_10980

5. 3'-phosphoadenylyl-sulfate sulfohydrolase, EC 3.6.1.23, 3.6.1.9, 3.6.1.19
   H2O + 3-phosphoadenylylsulfate => 2 H+ + Adenosine 3-5-bisphosphate + Sulfate  (cytosol)
   Genes: OCPOBL_10975 or OCPOBL_10980

6. Uridine triphosphate pyrophosphohydrolase, EC 3.6.1.23, 3.6.1.9, 3.6.1.19
   H2O + UTP => 2 H+ + PPi + UMP  (cytosol)
   Genes: OCPOBL_10975 or OCPOBL_10980

7. Inosine 5'-triphosphate pyrophosphohydrolase, EC 3.6.1.23, 3.6.1.9, 3.6.1.19
   H2O + ITP => 2 H+ + PPi + IMP  (cytosol)
   Genes: OCPOBL_10975 or OCPOBL_10980

8. 2'-Deoxyguanosine 5'-triphosphate diphosphohydrolase, EC 3.6.1.23, 3.6.1.9, 3.6.1.19
   H2O + dGTP => 2 H+ + PPi + dGMP  (cytosol)
   Genes: OCPOBL_10975 or OCPOBL_10980

9. dUTP nucleotidohydrolase, EC 3.6.1.23, 3.6.1.9, 3.6.1.19
   H2O + dUTP => 2 H+ + PPi + dUMP  (cytosol)
   Genes: OCPOBL_10975 or OCPOBL_10980

10. XTP pyrophosphohydrolase, EC 3.6.1.23, 3.6.1.9, 3.6.1.19
   H2O + XTP => 2 H+ + PPi + XMP  (cytosol)
   Genes: OCPOBL_10975 or OCPOBL_10980

11. Deamino-NAD+ nucleotidohydrolase, EC 3.6.1.23, 3.6.1.9, 3.6.1.19
   H2O + Deamido-NAD => 2 H+ + AMP + Nicotinate ribonucleotide  (cytosol)
   Genes: OCPOBL_10975 or OCPOBL_10980

12. Dephospho-CoA nucleotidohydrolase, EC 3.6.1.23, 3.6.1.9, 3.6.1.19
   H2O + Dephospho-CoA => 2 H+ + AMP + Phosphopantetheine  (cytosol)
   Genes: OCPOBL_10975 or OCPOBL_10980

13. 2'-Deoxyinosine-5'-triphosphate pyrophosphohydrolase, EC 3.6.1.23, 3.6.1.9, 3.6.1.19
   H2O + dITP => 2 H+ + PPi + dIMP  (cytosol)
   Genes: OCPOBL_10975 or OCPOBL_10980

14. Dinucleotide nucleotidohydrolase, EC 3.6.1.23, 3.6.1.9, 3.6.1.19
   H2O + Dinucleotide => 2 Mononucleotide  (cytosol)
   Genes: OCPOBL_10975 or OCPOBL_10980

15. inosine triphosphate pyrophosphatase, EC 3.6.1.23, 3.6.1.9, 3.6.1.19
   H2O + 6-Thioinosine-5'-triphosphate => H+ + PPi + 6-Thioinosine 5'-monophosphate  (cytosol)
   Genes: OCPOBL_10975 or OCPOBL_10980